AGORA2 Lactobacillus paracasei BD II: Heme synthesis
Organism: Lactobacillus paracasei BD II
6 reactions and 1 gene.
Reactions are grouped by the subsystem they have in other AGORA2 strains.

1. Ferrochelatase, Cytosol (FCLTc)
   Fe2+ + Protoporphyrin → 2 H+ + Protoheme  (cytoplasm)
   Genes: LCBD_RS10515
   MetaNetX MNXR70157

2. glutamate-1-semialdehyde aminotransferase (G1SAT), EC 5.4.3.8
   L-Glutamate 1-semialdehyde ⇌ 5-Amino-4-oxopentanoate  (cytoplasm)
   MetaNetX MNXR2422

3. Porphobilinogen Synthase (PPBNGS), EC 4.2.1.24
   2 5-Amino-4-oxopentanoate → 2 H2O + H+ + Porphobilinogen  (cytoplasm)
   Rhea 24067; KEGG R00036; MetaNetX MNXR103095

4. Hydroxymethylbilane Synthase (HMBS), EC 2.5.1.61, 4.3.1.8
   H2O + 4 Porphobilinogen → Hydroxymethylbilane + 4 Ammonium  (cytoplasm)
   Rhea 13188; KEGG R00084; MetaNetX MNXR100658

5. Uroporphyrinogen-Iii Synthase (UPP3S), EC 4.2.1.75
   Hydroxymethylbilane → H2O + Uroporphyrinogen III  (cytoplasm)
   KEGG R03165; MetaNetX MNXR105139

6. Uroporphyrinogen Decarboxylase (Uroporphyrinogen Iii) (UPPDC1), EC 4.1.1.37
   4 H+ + Uroporphyrinogen III → 4 CO2 + Coproporphyrinogen III  (cytoplasm)
   KEGG R03197; MetaNetX MNXR105140